A KEGG organism pathway
Organism: Psychrobacter sp. YP14 (Prokaryotes > Bacteria > other Gammaproteobacteria > Psychrobacter)
Genes are placed on KEGG's reference pathway by orthology. The organism may not use every step.

Reaction sequence 1:
(1) Acetyl-[acyl-carrier protein] + Malonyl-[acyl-carrier protein] => Acetoacetyl-[acp]. Acetyl-[acyl-carrier protein] + Malonyl-[acyl-carrier protein] <=> Acetoacetyl-[acp] + CO2 + Acyl-carrier protein (R04355, EC 2.3.1.179). Catalysed by 3-oxoacyl-[acyl-carrier-protein] synthase II: fabF (DLE54_01075).
(2) Acetoacetyl-[acp] <=> (3R)-3-Hydroxybutanoyl-[acyl-carrier protein]. (3R)-3-Hydroxybutanoyl-[acyl-carrier protein] + NADP+ <=> Acetoacetyl-[acp] + NADPH + H+ (R04533, EC 1.1.1.100). Catalysed by 3-oxoacyl-[acyl-carrier protein] reductase: fabG (DLE54_02340), DLE54_06380.
(3) (3R)-3-Hydroxybutanoyl-[acyl-carrier protein] <=> But-2-enoyl-[acyl-carrier protein]. (3R)-3-Hydroxybutanoyl-[acyl-carrier protein] <=> But-2-enoyl-[acyl-carrier protein] + H2O (R04428, EC 4.2.1.59). Catalysed by 3-hydroxyacyl-[acyl-carrier-protein] dehydratase: fabZ (DLE54_08385).
(4) But-2-enoyl-[acyl-carrier protein] <=> Butyryl-[acp]. Butyryl-[acp] + NAD+ <=> But-2-enoyl-[acyl-carrier protein] + NADH + H+ (R04429, EC 1.3.1.9). Catalysed by enoyl-[acyl-carrier protein] reductase I: DLE54_04825. Alternatively: Butyryl-[acp] + NADP+ <=> But-2-enoyl-[acyl-carrier protein] + NADPH + H+ (R04430, EC 1.3.1.10). Catalysed by enoyl-[acyl-carrier protein] reductase I: DLE54_04825.
(5) Butyryl-[acp] + Malonyl-[acyl-carrier protein] => 3-Oxohexanoyl-[acp]. Butyryl-[acp] + Malonyl-[acyl-carrier protein] <=> 3-Oxohexanoyl-[acp] + CO2 + Acyl-carrier protein (R04952, EC 2.3.1.179). Catalysed by 3-oxoacyl-[acyl-carrier-protein] synthase II: fabF.
(6) 3-Oxohexanoyl-[acp] <=> (3R)-3-Hydroxyhexanoyl-[acyl-carrier protein]. (3R)-3-Hydroxyhexanoyl-[acyl-carrier protein] + NADP+ <=> 3-Oxohexanoyl-[acp] + NADPH + H+ (R04953, EC 1.1.1.100). Catalysed by 3-oxoacyl-[acyl-carrier protein] reductase: fabG, DLE54_06380.
(7) (3R)-3-Hydroxyhexanoyl-[acyl-carrier protein] <=> trans-Hex-2-enoyl-[acp]. (3R)-3-Hydroxyhexanoyl-[acyl-carrier protein] <=> trans-Hex-2-enoyl-[acp] + H2O (R04954, EC 4.2.1.59). Catalysed by 3-hydroxyacyl-[acyl-carrier-protein] dehydratase: fabZ.
(8) trans-Hex-2-enoyl-[acp] <=> Hexanoyl-[acp]. Hexanoyl-[acp] + NAD+ <=> trans-Hex-2-enoyl-[acp] + NADH + H+ (R04955, EC 1.3.1.9). Catalysed by enoyl-[acyl-carrier protein] reductase I: DLE54_04825. Alternatively: Hexanoyl-[acp] + NADP+ <=> trans-Hex-2-enoyl-[acp] + NADPH + H+ (R04956, EC 1.3.1.10). Catalysed by enoyl-[acyl-carrier protein] reductase I: DLE54_04825.
(9) Hexanoyl-[acp] + Malonyl-[acyl-carrier protein] => 3-Oxooctanoyl-[acp]. Hexanoyl-[acp] + Malonyl-[acyl-carrier protein] <=> 3-Oxooctanoyl-[acp] + CO2 + Acyl-carrier protein (R04957, EC 2.3.1.179). Catalysed by 3-oxoacyl-[acyl-carrier-protein] synthase II: fabF.
(10) 3-Oxooctanoyl-[acp] <=> (3R)-3-Hydroxyoctanoyl-[acyl-carrier protein]. (3R)-3-Hydroxyoctanoyl-[acyl-carrier protein] + NADP+ <=> 3-Oxooctanoyl-[acp] + NADPH + H+ (R04536, EC 1.1.1.100). Catalysed by 3-oxoacyl-[acyl-carrier protein] reductase: fabG, DLE54_06380.
(11) (3R)-3-Hydroxyoctanoyl-[acyl-carrier protein] <=> trans-Oct-2-enoyl-[acp]. (3R)-3-Hydroxyoctanoyl-[acyl-carrier protein] <=> trans-Oct-2-enoyl-[acp] + H2O (R04537, EC 4.2.1.59). Catalysed by 3-hydroxyacyl-[acyl-carrier-protein] dehydratase: fabZ.
(12) trans-Oct-2-enoyl-[acp] <=> Octanoyl-[acp]. Octanoyl-[acp] + NAD+ <=> trans-Oct-2-enoyl-[acp] + NADH + H+ (R04958, EC 1.3.1.9). Catalysed by enoyl-[acyl-carrier protein] reductase I: DLE54_04825. Alternatively: Octanoyl-[acp] + NADP+ <=> trans-Oct-2-enoyl-[acp] + NADPH + H+ (R04959, EC 1.3.1.10). Catalysed by enoyl-[acyl-carrier protein] reductase I: DLE54_04825.
(13) Octanoyl-[acp] + Malonyl-[acyl-carrier protein] => 3-Oxodecanoyl-[acp]. Octanoyl-[acp] + Malonyl-[acyl-carrier protein] <=> 3-Oxodecanoyl-[acp] + CO2 + Acyl-carrier protein (R04960, EC 2.3.1.179). Catalysed by 3-oxoacyl-[acyl-carrier-protein] synthase II: fabF.
(14) 3-Oxodecanoyl-[acp] <=> (3R)-3-Hydroxydecanoyl-[acyl-carrier protein]. (3R)-3-Hydroxydecanoyl-[acyl-carrier protein] + NADP+ <=> 3-Oxodecanoyl-[acp] + NADPH (R04534, EC 1.1.1.100). Catalysed by 3-oxoacyl-[acyl-carrier protein] reductase: fabG, DLE54_06380.
(15) (3R)-3-Hydroxydecanoyl-[acyl-carrier protein] <=> trans-Dec-2-enoyl-[acp]. (3R)-3-Hydroxydecanoyl-[acyl-carrier protein] <=> trans-Dec-2-enoyl-[acp] + H2O (R04535, EC 4.2.1.59). Catalysed by 3-hydroxyacyl-[acyl-carrier-protein] dehydratase: fabZ.
(16) trans-Dec-2-enoyl-[acp] <=> Decanoyl-[acp]. Decanoyl-[acp] + NAD+ <=> trans-Dec-2-enoyl-[acp] + NADH + H+ (R04961, EC 1.3.1.9). Catalysed by enoyl-[acyl-carrier protein] reductase I: DLE54_04825. Alternatively: Decanoyl-[acp] + NADP+ <=> trans-Dec-2-enoyl-[acp] + NADPH + H+ (R04962, EC 1.3.1.10). Catalysed by enoyl-[acyl-carrier protein] reductase I: DLE54_04825.
(17) Decanoyl-[acp] + Malonyl-[acyl-carrier protein] => 3-Oxododecanoyl-[acp]. Decanoyl-[acp] + Malonyl-[acyl-carrier protein] <=> 3-Oxododecanoyl-[acp] + CO2 + Acyl-carrier protein (R04963, EC 2.3.1.179). Catalysed by 3-oxoacyl-[acyl-carrier-protein] synthase II: fabF.
(18) 3-Oxododecanoyl-[acp] <=> (3R)-3-Hydroxydodecanoyl-[acyl-carrier protein]. (3R)-3-Hydroxydodecanoyl-[acyl-carrier protein] + NADP+ <=> 3-Oxododecanoyl-[acp] + NADPH + H+ (R04964, EC 1.1.1.100). Catalysed by 3-oxoacyl-[acyl-carrier protein] reductase: fabG, DLE54_06380.
(19) (3R)-3-Hydroxydodecanoyl-[acyl-carrier protein] <=> trans-Dodec-2-enoyl-[acp]. (3R)-3-Hydroxydodecanoyl-[acyl-carrier protein] <=> trans-Dodec-2-enoyl-[acp] + H2O (R04965, EC 4.2.1.59). Catalysed by 3-hydroxyacyl-[acyl-carrier-protein] dehydratase: fabZ.
(20) trans-Dodec-2-enoyl-[acp] <=> Dodecanoyl-[acyl-carrier protein]. Dodecanoyl-[acyl-carrier protein] + NAD+ <=> trans-Dodec-2-enoyl-[acp] + NADH + H+ (R04724, EC 1.3.1.9). Catalysed by enoyl-[acyl-carrier protein] reductase I: DLE54_04825. Alternatively: Dodecanoyl-[acyl-carrier protein] + NADP+ <=> trans-Dodec-2-enoyl-[acp] + NADPH + H+ (R04725, EC 1.3.1.10). Catalysed by enoyl-[acyl-carrier protein] reductase I: DLE54_04825.
(21) Dodecanoyl-[acyl-carrier protein] + Malonyl-[acyl-carrier protein] => 3-Oxotetradecanoyl-[acp]. Dodecanoyl-[acyl-carrier protein] + Malonyl-[acyl-carrier protein] <=> 3-Oxotetradecanoyl-[acp] + CO2 + Acyl-carrier protein (R04726, EC 2.3.1.179). Catalysed by 3-oxoacyl-[acyl-carrier-protein] synthase II: fabF.
(22) 3-Oxotetradecanoyl-[acp] <=> (3R)-3-Hydroxytetradecanoyl-[acyl-carrier protein]. (3R)-3-Hydroxytetradecanoyl-[acyl-carrier protein] + NADP+ <=> 3-Oxotetradecanoyl-[acp] + NADPH + H+ (R04566, EC 1.1.1.100). Catalysed by 3-oxoacyl-[acyl-carrier protein] reductase: fabG, DLE54_06380.
(23) (3R)-3-Hydroxytetradecanoyl-[acyl-carrier protein] <=> trans-Tetradec-2-enoyl-[acp]. (3R)-3-Hydroxytetradecanoyl-[acyl-carrier protein] <=> trans-Tetradec-2-enoyl-[acp] + H2O (R04568, EC 4.2.1.59). Catalysed by 3-hydroxyacyl-[acyl-carrier-protein] dehydratase: fabZ.
(24) trans-Tetradec-2-enoyl-[acp] <=> Tetradecanoyl-[acp]. Tetradecanoyl-[acp] + NAD+ <=> trans-Tetradec-2-enoyl-[acp] + NADH + H+ (R04966, EC 1.3.1.9). Catalysed by enoyl-[acyl-carrier protein] reductase I: DLE54_04825. Alternatively: Tetradecanoyl-[acp] + NADP+ <=> trans-Tetradec-2-enoyl-[acp] + NADPH + H+ (R04967, EC 1.3.1.10). Catalysed by enoyl-[acyl-carrier protein] reductase I: DLE54_04825.
(25) Tetradecanoyl-[acp] + Malonyl-[acyl-carrier protein] => 3-Oxohexadecanoyl-[acp]. Tetradecanoyl-[acp] + Malonyl-[acyl-carrier protein] <=> 3-Oxohexadecanoyl-[acp] + CO2 + Acyl-carrier protein (R04968, EC 2.3.1.179). Catalysed by 3-oxoacyl-[acyl-carrier-protein] synthase II: fabF.
(26) 3-Oxohexadecanoyl-[acp] <=> (3R)-3-Hydroxypalmitoyl-[acyl-carrier protein]. (3R)-3-Hydroxypalmitoyl-[acyl-carrier protein] + NADP+ <=> 3-Oxohexadecanoyl-[acp] + NADPH + H+ (R04543, EC 1.1.1.100). Catalysed by 3-oxoacyl-[acyl-carrier protein] reductase: fabG, DLE54_06380.
(27) (3R)-3-Hydroxypalmitoyl-[acyl-carrier protein] <=> trans-Hexadec-2-enoyl-[acp]. (3R)-3-Hydroxypalmitoyl-[acyl-carrier protein] <=> trans-Hexadec-2-enoyl-[acp] + H2O (R04544, EC 4.2.1.59). Catalysed by 3-hydroxyacyl-[acyl-carrier-protein] dehydratase: fabZ.
(28) trans-Hexadec-2-enoyl-[acp] <=> Hexadecanoyl-[acp]. Hexadecanoyl-[acp] + NAD+ <=> trans-Hexadec-2-enoyl-[acp] + NADH + H+ (R04969, EC 1.3.1.9). Catalysed by enoyl-[acyl-carrier protein] reductase I: DLE54_04825. Alternatively: Hexadecanoyl-[acp] + NADP+ <=> trans-Hexadec-2-enoyl-[acp] + NADPH + H+ (R04970, EC 1.3.1.10). Catalysed by enoyl-[acyl-carrier protein] reductase I: DLE54_04825.

Reaction sequence 2 (genes listed for only part of it):
(1) Acetyl-CoA <=> Malonyl-CoA. ATP + Acetyl-CoA + HCO3- <=> ADP + Orthophosphate + Malonyl-CoA (R00742, EC 6.4.1.2). Catalysed by acetyl-CoA carboxylase, biotin carboxylase subunit: accC (DLE54_07695), accC (DLE54_10675); acetyl-CoA carboxylase carboxyl transferase subunit alpha: DLE54_01675; acetyl-CoA carboxylase carboxyl transferase subunit beta: DLE54_03785; acetyl-CoA carboxylase biotin carboxyl carrier protein: accB (DLE54_07690), accB (DLE54_10670), DLE54_10700.
(2) Malonyl-CoA => Malonyl-[acyl-carrier protein]. Malonyl-CoA + Acyl-carrier protein <=> CoA + Malonyl-[acyl-carrier protein] (R01626, EC 2.3.1.39). Catalysed by [acyl-carrier-protein] S-malonyltransferase: fabD (DLE54_02335).
(3) From the substrate of step 1: Acetyl-CoA => Acetyl-[acyl-carrier protein]. Reaction R01624. No gene is listed for this step.
(4) Acetyl-[acyl-carrier protein] + Malonyl-[acyl-carrier protein] => Acetoacetyl-[acp]. Reaction R04355 (fabF), as in step 1 of reaction sequence 1.

Further reactions:
* Hexadecanoic acid => Palmitoyl-CoA. ATP + Hexadecanoic acid + CoA <=> AMP + Palmitoyl-CoA + Diphosphate (R01280, EC 6.2.1.3). Catalysed by long-chain-fatty-acid---CoA ligase: DLE54_10525, DLE54_10530.
* Acyl-[acyl-carrier protein] + Malonyl-[acyl-carrier protein] => 3-Oxoacyl-[acyl-carrier protein]. Acyl-[acyl-carrier protein] + Malonyl-[acyl-carrier protein] <=> 3-Oxoacyl-[acyl-carrier protein] + CO2 + Acyl-carrier protein (R02768, EC 2.3.1.179). Catalysed by 3-oxoacyl-[acyl-carrier-protein] synthase II: fabF.
* 3-Oxoacyl-[acyl-carrier protein] <=> (3R)-3-Hydroxyacyl-[acyl-carrier protein]. (3R)-3-Hydroxyacyl-[acyl-carrier protein] + NADP+ <=> 3-Oxoacyl-[acyl-carrier protein] + NADPH + H+ (R02767, EC 1.1.1.100). Catalysed by 3-oxoacyl-[acyl-carrier protein] reductase: fabG, DLE54_06380.
* (3R)-3-Hydroxyacyl-[acyl-carrier protein] <=> trans-2,3-Dehydroacyl-[acyl-carrier protein]. (3R)-3-Hydroxyacyl-[acyl-carrier protein] <=> trans-2,3-Dehydroacyl-[acyl-carrier protein] + H2O (R10208, EC 4.2.1.59). Catalysed by 3-hydroxyacyl-[acyl-carrier-protein] dehydratase: fabZ.
* trans-2,3-Dehydroacyl-[acyl-carrier protein] <=> Acyl-[acyl-carrier protein]. Acyl-[acyl-carrier protein] + NAD+ <=> trans-2,3-Dehydroacyl-[acyl-carrier protein] + NADH + H+ (R01403, EC 1.3.1.9). Catalysed by enoyl-[acyl-carrier protein] reductase I: DLE54_04825.
* trans-2,3-Dehydroacyl-[acyl-carrier protein] <=> Acyl-[acyl-carrier protein]. Acyl-[acyl-carrier protein] + NADP+ <=> trans-2,3-Dehydroacyl-[acyl-carrier protein] + NADPH + H+ (R01404, EC 1.3.1.10). Catalysed by enoyl-[acyl-carrier protein] reductase I: DLE54_04825.
* Hexadecanoyl-[acp] + Malonyl-[acyl-carrier protein] => 3-Oxostearoyl-[acp]. Hexadecanoyl-[acp] + Malonyl-[acyl-carrier protein] <=> 3-Oxostearoyl-[acp] + Acyl-carrier protein + CO2 (R07762, EC 2.3.1.179). Catalysed by 3-oxoacyl-[acyl-carrier-protein] synthase II: fabF.
* 3-Oxostearoyl-[acp] <=> (3R)-3-Hydroxyoctadecanoyl-[acyl-carrier protein]. 3-Oxostearoyl-[acp] + NADPH + H+ <=> (3R)-3-Hydroxyoctadecanoyl-[acyl-carrier protein] + NADP+ (R07763, EC 1.1.1.100). Catalysed by 3-oxoacyl-[acyl-carrier protein] reductase: fabG, DLE54_06380.
* (3R)-3-Hydroxyoctadecanoyl-[acyl-carrier protein] <=> (2E)-Octadecenoyl-[acp]. (3R)-3-Hydroxyoctadecanoyl-[acyl-carrier protein] <=> (2E)-Octadecenoyl-[acp] + H2O (R07764, EC 2.3.1.-, 4.2.1.-). Catalysed by 3-hydroxyacyl-[acyl-carrier-protein] dehydratase: fabZ.
* (2E)-Octadecenoyl-[acp] <=> Octadecanoyl-[acyl-carrier protein]. (2E)-Octadecenoyl-[acp] + NADH + H+ <=> Octadecanoyl-[acyl-carrier protein] + NAD+ (R07765, EC 1.3.1.9). Catalysed by enoyl-[acyl-carrier protein] reductase I: DLE54_04825.
* Long-chain fatty acid => Long-chain acyl-CoA. ATP + Long-chain fatty acid + CoA <=> AMP + Diphosphate + Long-chain acyl-CoA (R00390, EC 6.2.1.3). Catalysed by long-chain-fatty-acid---CoA ligase: DLE54_10525, DLE54_10530.

Other genes on the map:
* DLE54_02345: acyl carrier protein [K02078]

Compounds on the reference map, across all species:
Acetyl-CoA; Malonyl-CoA; Palmitoyl-CoA; Acyl-[acyl-carrier protein]; Acyl-carrier protein; Hexadecanoic acid; Malonate; Long-chain fatty acid; 3-Oxoacyl-[acyl-carrier protein]; trans-2,3-Dehydroacyl-[acyl-carrier protein]; (9Z)-Octadecenoic acid; Oleoyl-[acyl-carrier protein]; Malonyl-[acyl-carrier protein]; (3R)-3-Hydroxyacyl-[acyl-carrier protein]; Octadecanoic acid; Decanoic acid; Dodecanoic acid; Long-chain acyl-CoA; Acetyl-[acyl-carrier protein]; Octadecanoyl-[acyl-carrier protein]; cis-Dec-3-enoyl-[acp]; But-2-enoyl-[acyl-carrier protein]; (3R)-3-Hydroxybutanoyl-[acyl-carrier protein]; (3R)-3-Hydroxydecanoyl-[acyl-carrier protein]; (3R)-3-Hydroxyoctanoyl-[acyl-carrier protein]; (3R)-3-Hydroxypalmitoyl-[acyl-carrier protein]; (3R)-3-Hydroxytetradecanoyl-[acyl-carrier protein]; Dodecanoyl-[acyl-carrier protein]; Acetoacetyl-[acp]; Butyryl-[acp]; 3-Oxohexanoyl-[acp]; (3R)-3-Hydroxyhexanoyl-[acyl-carrier protein]; trans-Hex-2-enoyl-[acp]; Hexanoyl-[acp]; 3-Oxooctanoyl-[acp]; trans-Oct-2-enoyl-[acp]; Octanoyl-[acp]; 3-Oxodecanoyl-[acp]; trans-Dec-2-enoyl-[acp]; Decanoyl-[acp]; 3-Oxododecanoyl-[acp]; (3R)-3-Hydroxydodecanoyl-[acyl-carrier protein]; trans-Dodec-2-enoyl-[acp]; 3-Oxotetradecanoyl-[acp]; trans-Tetradec-2-enoyl-[acp]; Tetradecanoyl-[acp]; 3-Oxohexadecanoyl-[acp]; trans-Hexadec-2-enoyl-[acp]; Hexadecanoyl-[acp]; Octanoic acid; Tetradecanoic acid; (9Z)-Hexadecenoic acid; 3-Oxostearoyl-[acp]; (3R)-3-Hydroxyoctadecanoyl-[acyl-carrier protein]; (2E)-Octadecenoyl-[acp]; Hexadecenoyl-[acyl-carrier protein]; Long-chain acyl-[acyl-carrier protein]; n-7 Unsaturated acyl-[acyl-carrier protein]

The pathway described above: Fatty acid biosynthesis - Psychrobacter sp. YP14
KEGG pathway psyy00061
Class: Metabolism > Lipid metabolism

Modules complete in this genome:
* beta-Oxidation, acyl-CoA synthesis (M00086)
* Fatty acid biosynthesis, elongation (M00083)

Related pathways:
* Citrate cycle (TCA cycle); Fatty acid degradation; beta-Alanine metabolism; Glycerolipid metabolism; Glycerophospholipid metabolism; Pyruvate metabolism; Lipoic acid metabolism
